AGORA2 Escherichia coli EC1847: Nitrogen metabolism
Organism: Escherichia coli EC1847
7 reactions and 6 genes.

- Cyanate + H2O → Carbamate in the cytosol. carbamate hydro-lyase (EC 4.2.1.104), encoded by WP_000616247.1 or BE12_RS23330.
- Carbamate + 2 H+ ⇌ CO2 + Ammonium in the cytosol. carbamate hydro-lyase (EC 4.2.1.104), encoded by WP_000616247.1 or BE12_RS23330.
- Cyanate + H+ + Bicarbonate ⇌ Carbamate + CO2 in the cytosol. Cyanate C-N-lyase, encoded by BE12_RS23330 or WP_000616247.1.
- H2O + NAD+ + Ammonium ⇌ 2 H+ + Hydroxylamine + NADH in the cytosol. NADH:hydroxylamine oxidoreductase, encoded by WP_000458817.1 or BE12_RS20550.
- NADH + 2 Nitric oxide + 2 O2 → H+ + NAD+ + 2 Nitrate in the cytosol. nitric oxide dioxygenase (EC 1.14.12.17), encoded by 1005542.3.3316_88.peg.
- NADPH + 2 Nitric oxide + 2 O2 → H+ + NADP+ + 2 Nitrate in the cytosol. nitric oxide dioxygenase (EC 1.14.12.17), encoded by 1005542.3.3316_88.peg.
- H2O + 2 H+ + (-)-Ureidoglycolate → CO2 + glyoxylate + 2 Ammonium in the cytosol. Ureidoglycolate hydrolase (EC 3.5.3.19), encoded by BE12_RS22465.

Genes: WP_000616247.1, BE12_RS23330, WP_000458817.1, BE12_RS20550, 1005542.3.3316_88.peg, BE12_RS22465